Vitamin B2 metabolism in Bacillus thuringiensis serovar finitimus YBT 020
Subsystem of AGORA2 Bacillus thuringiensis serovar finitimus YBT 020, a genome-scale metabolic model of Bacillus thuringiensis serovar finitimus YBT 020, version 2.01. It holds 12 reactions and 13 genes.

1. 3,4-Dihydroxy-2-butanone-4-phosphate synthase (DB4PS), EC 4.1.99.12
   D-ribulose 5-phosphate(2-) -> 3,4-dihydroxy-2-butanone 4-phosphate + Formate + H+  (cytosol)
   Genes: 930170.3.4025_6.peg

2. riboflavin synthase (RBFSa), EC 2.5.1.9
   4-(1-D-Ribitylamino)-5-aminouracil + 3,4-dihydroxy-2-butanone 4-phosphate -> 6,7-Dimethyl-8-(1-D-ribityl)lumazine + 2 H2O + phosphate  (cytosol)
   Genes: 930170.3.4026_8.peg

3. riboflavin synthase (RBFSb), EC 2.5.1.9
   2 6,7-Dimethyl-8-(1-D-ribityl)lumazine -> 4-(1-D-Ribitylamino)-5-aminouracil + Riboflavin  (cytosol)
   Genes: 930170.3.4024_10.peg

4. Riboflavin Kinase (RBFK), EC 2.7.1.26
   ATP + Riboflavin -> ADP + FMN + H+  (cytosol)
   Genes: 930170.3.3712_17_19.peg

5. FMN Adenylyltransferase (FMNAT), EC 2.7.7.2
   ATP + FMN + H+ -> FAD + Diphosphate  (cytosol)
   Genes: 930170.3.3712_17_19.peg

6. diaminohydroxyphosphoribosylaminopryrimidine deaminase (25drapp) (DHPPDA2), EC 3.5.4.26
   2,5-Diamino-6-(ribosylamino)-4-(3H)-pyrimidinone 5-phosphate + H2O + H+ -> 5-Amino-6-(5-phosphoribosylamino)uracil + Ammonium  (cytosol)
   Genes: 930170.3.4023_2_5.peg

7. 5-amino-6-(5-phosphoribosylamino)uracil reductase (APRAUR), EC 1.1.1.193
   5-Amino-6-(5-phosphoribosylamino)uracil + H+ + NADPH -> 5-Amino-6-(5-phosphoribitylamino)uracil + NADP+  (cytosol)
   Genes: 930170.3.4023_2_5.peg

8. Ferroxidase (FERO), EC 1.16.3.1
   4 Fe2+ + 4 H+ + O2 -> 4 Fe3+ + 2 H2O  (cytosol)
   Genes: YBT020_RS25460 or YBT020_RS10890

9. GTP cyclohydrolase II (GTPCII), EC 3.5.4.25
   GTP + 3 H2O -> 2,5-Diamino-6-hydroxy-4-(5-phosphoribosylamino)-pyrimidine + Formate + 2 H+ + Diphosphate  (cytosol)
   Genes: 930170.3.4025_6.peg

10. diaminohydroxyphosphoribosylaminopyrimidine deaminase (DHPPDA), EC 3.5.4.26
   2,5-Diamino-6-hydroxy-4-(5-phosphoribosylamino)-pyrimidine + H2O + H+ -> 5-Amino-6-(5-phosphoribosylamino)uracil + Ammonium  (cytosol)
   Genes: YBT020_RS20460 and YBT020_RS20460

11. GTP diphosphokinase (GTPDPK), EC 2.7.6.5
   ATP + GTP -> AMP + Guanosine 3-diphosphate 5-triphosphate + H+  (cytosol)
   Genes: YBT020_RS21950 or (YBT020_RS21640 or YBT020_RS31050 or YBT020_RS07050)

12. 5-Nucleotidase (dTMP) (NTD5_a), EC 3.1.3.35, 3.1.3.5, 3.1.3.89
   H2O + NMN -> phosphate + N-Ribosylnicotinamide  (cytosol)
   Genes: YBT020_RS20415

Genes: 930170.3.4023_2_5.peg, 930170.3.4025_6.peg, YBT020_RS20460, YBT020_RS25460, YBT020_RS10890, 930170.3.3712_17_19.peg, YBT020_RS21950, YBT020_RS21640, YBT020_RS31050, YBT020_RS07050, YBT020_RS20415, 930170.3.4026_8.peg, 930170.3.4024_10.peg